AGORA2 Shigella flexneri 2930 71: Transport, periplasmatic (part 1 of 5)
Organism: Shigella flexneri 2930 71
1035 reactions.

1. 1-hydroxy S-ibuprofen-glucuronide diffusion extracellular to periplasm
   1-hydroxy S-ibuprofen-glucuronide [extracellular space] <=> 1-hydroxy S-ibuprofen-glucuronide [periplasm]

2. Glucuronate transport in via proton symport (in),1-hydroxy S-ibuprofen-glucuronide, periplasmatic
   1-hydroxy S-ibuprofen-glucuronide [periplasm] + H+ [periplasm] => 1-hydroxy S-ibuprofen-glucuronide [cytosol] + H+ [cytosol]

3. beta-glucuronidase reaction product export,1-hydroxy S-ibuprofen, periplasmatic
   1-hydroxy S-ibuprofen [cytosol] => 1-hydroxy S-ibuprofen [periplasm]

4. 1-hydroxy S-ibuprofen diffusion extracellular to periplasm
   1-hydroxy S-ibuprofen [extracellular space] <=> 1-hydroxy S-ibuprofen [periplasm]

5. 1-OH-midazolam-glucuronide diffusion extracellular to periplasm
   1-OH-midazolam-glucuronide [extracellular space] <=> 1-OH-midazolam-glucuronide [periplasm]

6. Glucuronate transport in via proton symport 1-OH-midazolam-glucuronide, periplasmatic
   1-OH-midazolam-glucuronide [periplasm] + H+ [periplasm] => 1-OH-midazolam-glucuronide [cytosol] + H+ [cytosol]

7. beta-glucuronidase reaction product export 1-OH-midazolam, periplasmatic
   1-OH-midazolam [cytosol] => 1-OH-midazolam [periplasm]

8. 1-OH-midazolam diffusion extracellular to periplasm
   1-OH-midazolam [extracellular space] <=> 1-OH-midazolam [periplasm]

9. 2-Dehydro-3-deoxy-D-gluconate diffusion extracellular to periplasm
   2-Dehydro-3-deoxy-D-gluconate [extracellular space] <=> 2-Dehydro-3-deoxy-D-gluconate [periplasm]

10. 2-dehydro-3-deoxy-D-gluconate transport via proton symport, reversible, periplasmatic
   2-Dehydro-3-deoxy-D-gluconate [periplasm] + H+ [periplasm] <=> 2-Dehydro-3-deoxy-D-gluconate [cytosol] + H+ [cytosol]

11. 2-Demethylmenaquinone 8 diffusion extracellular to periplasm
   2-Demethylmenaquinone 8 [extracellular space] <=> 2-Demethylmenaquinone 8 [periplasm]

12. 2-Demethylmenaquinone 8 uptake via ABC transporter, periplasmatic
   2-Demethylmenaquinone 8 [periplasm] + ATP [cytosol] + H2O [cytosol] => 2-Demethylmenaquinone 8 [cytosol] + ADP [cytosol] + H+ [cytosol] + phosphate [cytosol]

13. 2-hydroxy-atorvastatin-acyl-glucuronide diffusion extracellular to periplasm
   2-hydroxy-atorvastatin-acyl-glucuronide [extracellular space] <=> 2-hydroxy-atorvastatin-acyl-glucuronide [periplasm]

14. Glucuronate transport in via proton symport 2-hydroxy-atorvastatin-acyl-glucuronide, periplasmatic
   2-hydroxy-atorvastatin-acyl-glucuronide [periplasm] + H+ [periplasm] => 2-hydroxy-atorvastatin-acyl-glucuronide [cytosol] + H+ [cytosol]

15. beta-glucuronidase reaction product export 2-hydroxy-atorvastatin-acid / ortho-hydroxy-atorvastatin acid, periplasmatic
   2-hydroxy-atorvastatin-acid / ortho-hydroxy-atorvastatin acid [cytosol] => 2-hydroxy-atorvastatin-acid / ortho-hydroxy-atorvastatin acid [periplasm]

16. 2-hydroxy-atorvastatin-acid / ortho-hydroxy-atorvastatin acid diffusion extracellular to periplasm
   2-hydroxy-atorvastatin-acid / ortho-hydroxy-atorvastatin acid [extracellular space] <=> 2-hydroxy-atorvastatin-acid / ortho-hydroxy-atorvastatin acid [periplasm]

17. 2-hydroxy-atorvastatin-lactone-glucuronide diffusion extracellular to periplasm
   2-hydroxy-atorvastatin-lactone-glucuronide [extracellular space] <=> 2-hydroxy-atorvastatin-lactone-glucuronide [periplasm]

18. Glucuronate transport in via proton symport 2-hydroxy-atorvastatin-lactone-glucuronide, periplasmatic
   2-hydroxy-atorvastatin-lactone-glucuronide [periplasm] + H+ [periplasm] => 2-hydroxy-atorvastatin-lactone-glucuronide [cytosol] + H+ [cytosol]

19. beta-glucuronidase reaction product export 2-hydroxy-atorvastatin-lactone / ortho-hydroxy-atorvastatin lactone, periplasmatic
   2-hydroxy-atorvastatin-lactone / ortho-hydroxy-atorvastatin lactone [cytosol] => 2-hydroxy-atorvastatin-lactone / ortho-hydroxy-atorvastatin lactone [periplasm]

20. 2-hydroxy-atorvastatin-lactone / ortho-hydroxy-atorvastatin lactone diffusion extracellular to periplasm
   2-hydroxy-atorvastatin-lactone / ortho-hydroxy-atorvastatin lactone [extracellular space] <=> 2-hydroxy-atorvastatin-lactone / ortho-hydroxy-atorvastatin lactone [periplasm]

21. 2-hydroxy S-ibuprofen-glucuronide diffusion extracellular to periplasm
   2-hydroxy S-ibuprofen-glucuronide [extracellular space] <=> 2-hydroxy S-ibuprofen-glucuronide [periplasm]

22. Glucuronate transport in via proton symport (in),2-hydroxy S-ibuprofen-glucuronide, periplasmatic
   2-hydroxy S-ibuprofen-glucuronide [periplasm] + H+ [periplasm] => 2-hydroxy S-ibuprofen-glucuronide [cytosol] + H+ [cytosol]

23. beta-glucuronidase reaction product export,2-hydroxy-S-ibuprofen, periplasmatic
   2-hydroxy-S-ibuprofen [cytosol] => 2-hydroxy-S-ibuprofen [periplasm]

24. 2-hydroxy-S-ibuprofen diffusion extracellular to periplasm
   2-hydroxy-S-ibuprofen [extracellular space] <=> 2-hydroxy-S-ibuprofen [periplasm]

25. 2-Hydroxy Carbamazepine Glucuronide diffusion extracellular to periplasm
   2-Hydroxy Carbamazepine Glucuronide [extracellular space] <=> 2-Hydroxy Carbamazepine Glucuronide [periplasm]

26. Glucuronate transport in via proton symport 2-Hydroxy Carbamazepine Glucuronide, periplasmatic
   2-Hydroxy Carbamazepine Glucuronide [periplasm] + H+ [periplasm] => 2-Hydroxy Carbamazepine Glucuronide [cytosol] + H+ [cytosol]

27. beta-glucuronidase reaction product export 2-Hydroxycarbamazepine, periplasmatic
   2-Hydroxycarbamazepine [cytosol] => 2-Hydroxycarbamazepine [periplasm]

28. 2-Hydroxycarbamazepine diffusion extracellular to periplasm
   2-Hydroxycarbamazepine [extracellular space] <=> 2-Hydroxycarbamazepine [periplasm]

29. 2-Hydroxymetronidazole Glucuronide diffusion extracellular to periplasm
   2-Hydroxymetronidazole Glucuronide [extracellular space] <=> 2-Hydroxymetronidazole Glucuronide [periplasm]

30. Glucuronate transport in via proton symport 2-Hydroxymetronidazole Glucuronide, periplasmatic
   2-Hydroxymetronidazole Glucuronide [periplasm] + H+ [periplasm] => 2-Hydroxymetronidazole Glucuronide [cytosol] + H+ [cytosol]

31. beta-glucuronidase reaction product export 2-Hydroxymetronidazole, periplasmatic
   2-Hydroxymetronidazole [cytosol] => 2-Hydroxymetronidazole [periplasm]

32. 2-Hydroxymetronidazole diffusion extracellular to periplasm
   2-Hydroxymetronidazole [extracellular space] <=> 2-Hydroxymetronidazole [periplasm]

33. L-dopa diffusion extracellular to periplasm
   L-dopa [extracellular space] <=> L-dopa [periplasm]

34. L-Dopa/Dopamine antiport, periplasmatic
   L-dopa [periplasm] + Dopamine [cytosol] <=> L-dopa [cytosol] + Dopamine [periplasm]

35. Dopamine diffusion extracellular to periplasm
   Dopamine [extracellular space] <=> Dopamine [periplasm]

36. 3-hydroxy S-ibuprofen-glucuronide diffusion extracellular to periplasm
   3-hydroxy S-ibuprofen-glucuronide [extracellular space] <=> 3-hydroxy S-ibuprofen-glucuronide [periplasm]

37. Glucuronate transport in via proton symport (in),3-hydroxy S-ibuprofen-glucuronide, periplasmatic
   3-hydroxy S-ibuprofen-glucuronide [periplasm] + H+ [periplasm] => 3-hydroxy S-ibuprofen-glucuronide [cytosol] + H+ [cytosol]

38. beta-glucuronidase reaction product export,3-hydroxy S-ibuprofen, periplasmatic
   3-hydroxy S-ibuprofen [cytosol] => 3-hydroxy S-ibuprofen [periplasm]

39. 3-hydroxy S-ibuprofen diffusion extracellular to periplasm
   3-hydroxy S-ibuprofen [extracellular space] <=> 3-hydroxy S-ibuprofen [periplasm]

40. beta-glucuronidase reaction product export 3-methoxy-acetaminophen, periplasmatic
   3-methoxy-acetaminophen [cytosol] => 3-methoxy-acetaminophen [periplasm]

41. 3-methoxy-acetaminophen diffusion extracellular to periplasm
   3-methoxy-acetaminophen [extracellular space] <=> 3-methoxy-acetaminophen [periplasm]

42. 3-Hydroxy Carbamazepine Glucuronide diffusion extracellular to periplasm
   3-Hydroxy Carbamazepine Glucuronide [extracellular space] <=> 3-Hydroxy Carbamazepine Glucuronide [periplasm]

43. Glucuronate transport in via proton symport 3-Hydroxy Carbamazepine Glucuronide, periplasmatic
   3-Hydroxy Carbamazepine Glucuronide [periplasm] + H+ [periplasm] => 3-Hydroxy Carbamazepine Glucuronide [cytosol] + H+ [cytosol]

44. beta-glucuronidase reaction product export 3-Hydroxycarbamazepine, periplasmatic
   3-Hydroxycarbamazepine [cytosol] => 3-Hydroxycarbamazepine [periplasm]

45. 3-Hydroxycarbamazepine diffusion extracellular to periplasm
   3-Hydroxycarbamazepine [extracellular space] <=> 3-Hydroxycarbamazepine [periplasm]

46. 3-Hydroxydesloratadine Glucuronide diffusion extracellular to periplasm
   3-Hydroxydesloratadine Glucuronide [extracellular space] <=> 3-Hydroxydesloratadine Glucuronide [periplasm]

47. Glucuronate transport in via proton symport 3-Hydroxydesloratadine Glucuronide, periplasmatic
   3-Hydroxydesloratadine Glucuronide [periplasm] + H+ [periplasm] => 3-Hydroxydesloratadine Glucuronide [cytosol] + H+ [cytosol]

48. beta-glucuronidase reaction product export 3-Hydroxydesloratadine, periplasmatic
   3-Hydroxydesloratadine [cytosol] => 3-Hydroxydesloratadine [periplasm]

49. 3-Hydroxydesloratadine diffusion extracellular to periplasm
   3-Hydroxydesloratadine [extracellular space] <=> 3-Hydroxydesloratadine [periplasm]

50. 3-Hydroxy N-Desethylamiodarone Glucuronide (3-Hydroxy_MDEA_Glc) (M15) diffusion extracellular to periplasm
   3-Hydroxy N-Desethylamiodarone Glucuronide (3-Hydroxy_MDEA_Glc) (M15) [extracellular space] <=> 3-Hydroxy N-Desethylamiodarone Glucuronide (3-Hydroxy_MDEA_Glc) (M15) [periplasm]

51. Glucuronate transport in via proton symport 3-Hydroxy N-Desethylamiodarone Glucuronide (3-Hydroxy_MDEA_Glc) (M15), periplasmatic
   3-Hydroxy N-Desethylamiodarone Glucuronide (3-Hydroxy_MDEA_Glc) (M15) [periplasm] + H+ [periplasm] => 3-Hydroxy N-Desethylamiodarone Glucuronide (3-Hydroxy_MDEA_Glc) (M15) [cytosol] + H+ [cytosol]

52. beta-glucuronidase reaction product export 3-Hydroxy N-Desethylamiodarone (3-Hydroxy_MDEA) (M8), periplasmatic
   3-Hydroxy N-Desethylamiodarone (3-Hydroxy_MDEA) (M8) [cytosol] => 3-Hydroxy N-Desethylamiodarone (3-Hydroxy_MDEA) (M8) [periplasm]

53. 3-Hydroxy N-Desethylamiodarone (3-Hydroxy_MDEA) (M8) diffusion extracellular to periplasm
   3-Hydroxy N-Desethylamiodarone (3-Hydroxy_MDEA) (M8) [extracellular space] <=> 3-Hydroxy N-Desethylamiodarone (3-Hydroxy_MDEA) (M8) [periplasm]

54. 3-Hydroxymorphinan O-Glucuronide diffusion extracellular to periplasm
   3-Hydroxymorphinan O-Glucuronide [extracellular space] <=> 3-Hydroxymorphinan O-Glucuronide [periplasm]

55. Glucuronate transport in via proton symport 3-Hydroxymorphinan O-Glucuronide, periplasmatic
   3-Hydroxymorphinan O-Glucuronide [periplasm] + H+ [periplasm] => 3-Hydroxymorphinan O-Glucuronide [cytosol] + H+ [cytosol]

56. beta-glucuronidase reaction product export 3-Hydroxymorphinan, periplasmatic
   3-Hydroxymorphinan [cytosol] => 3-Hydroxymorphinan [periplasm]

57. 3-Hydroxymorphinan diffusion extracellular to periplasm
   3-Hydroxymorphinan [extracellular space] <=> 3-Hydroxymorphinan [periplasm]

58. 4-Aminobutanoate diffusion extracellular to periplasm
   4-Aminobutanoate [extracellular space] <=> 4-Aminobutanoate [periplasm]

59. 4-aminobutyrate reversible transport in via proton symport, irreversible, periplasmatic
   4-Aminobutanoate [periplasm] + H+ [periplasm] => 4-Aminobutanoate [cytosol] + H+ [cytosol]

60. 4-aminobutyrate/glutamate antiport, periplasmatic
   4-Aminobutanoate [cytosol] + L-glutamate [periplasm] <=> 4-Aminobutanoate [periplasm] + L-glutamate [cytosol]

61. 4-Dehydroxytempol 1-O-Glucuronide diffusion extracellular to periplasm
   4-Dehydroxytempol 1-O-Glucuronide [extracellular space] <=> 4-Dehydroxytempol 1-O-Glucuronide [periplasm]

62. Glucuronate transport in via proton symport 4-Dehydroxytempol 1-O-Glucuronide, periplasmatic
   4-Dehydroxytempol 1-O-Glucuronide [periplasm] + H+ [periplasm] => 4-Dehydroxytempol 1-O-Glucuronide [cytosol] + H+ [cytosol]

63. beta-glucuronidase reaction product export 4-Dehydroxytempol, periplasmatic
   4-Dehydroxytempol [cytosol] => 4-Dehydroxytempol [periplasm]

64. 4-Dehydroxytempol diffusion extracellular to periplasm
   4-Dehydroxytempol [extracellular space] <=> 4-Dehydroxytempol [periplasm]

65. 4-OH-midazolam-glucuronide diffusion extracellular to periplasm
   4-OH-midazolam-glucuronide [extracellular space] <=> 4-OH-midazolam-glucuronide [periplasm]

66. Glucuronate transport in via proton symport 4-OH-midazolam-glucuronide, periplasmatic
   4-OH-midazolam-glucuronide [periplasm] + H+ [periplasm] => 4-OH-midazolam-glucuronide [cytosol] + H+ [cytosol]

67. beta-glucuronidase reaction product export 4-OH-midazolam, periplasmatic
   4-OH-midazolam [cytosol] => 4-OH-midazolam [periplasm]

68. 4-OH-midazolam diffusion extracellular to periplasm
   4-OH-midazolam [extracellular space] <=> 4-OH-midazolam [periplasm]

69. 4-Hydroxydiclofenac Glucuronide diffusion extracellular to periplasm
   4-Hydroxydiclofenac Glucuronide [extracellular space] <=> 4-Hydroxydiclofenac Glucuronide [periplasm]

70. Glucuronate transport in via proton symport 4-Hydroxydiclofenac Glucuronide, periplasmatic
   4-Hydroxydiclofenac Glucuronide [periplasm] + H+ [periplasm] => 4-Hydroxydiclofenac Glucuronide [cytosol] + H+ [cytosol]

71. beta-glucuronidase reaction product export 4-Hydroxydiclofenac, periplasmatic
   4-Hydroxydiclofenac [cytosol] => 4-Hydroxydiclofenac [periplasm]

72. 4-Hydroxydiclofenac diffusion extracellular to periplasm
   4-Hydroxydiclofenac [extracellular space] <=> 4-Hydroxydiclofenac [periplasm]

73. 4-Hydroxybenzyl Ketoprofen Glucuronide diffusion extracellular to periplasm
   4-Hydroxybenzyl Ketoprofen Glucuronide [extracellular space] <=> 4-Hydroxybenzyl Ketoprofen Glucuronide [periplasm]

74. Glucuronate transport in via proton symport 4-Hydroxybenzyl Ketoprofen Glucuronide, periplasmatic
   4-Hydroxybenzyl Ketoprofen Glucuronide [periplasm] + H+ [periplasm] => 4-Hydroxybenzyl Ketoprofen Glucuronide [cytosol] + H+ [cytosol]

75. beta-glucuronidase reaction product export 4-Hydroxybenzyl Ketoprofen, periplasmatic
   4-Hydroxybenzyl Ketoprofen [cytosol] => 4-Hydroxybenzyl Ketoprofen [periplasm]

76. 4-Hydroxybenzyl Ketoprofen diffusion extracellular to periplasm
   4-Hydroxybenzyl Ketoprofen [extracellular space] <=> 4-Hydroxybenzyl Ketoprofen [periplasm]

77. 4-Hydroxy Levamisole Glucuronide diffusion extracellular to periplasm
   4-Hydroxy Levamisole Glucuronide [extracellular space] <=> 4-Hydroxy Levamisole Glucuronide [periplasm]

78. Glucuronate transport in via proton symport 4-Hydroxy Levamisole Glucuronide, periplasmatic
   4-Hydroxy Levamisole Glucuronide [periplasm] + H+ [periplasm] => 4-Hydroxy Levamisole Glucuronide [cytosol] + H+ [cytosol]

79. beta-glucuronidase reaction product export 4-Hydroxy Levamisole (M1), periplasmatic
   4-Hydroxy Levamisole (M1) [cytosol] => 4-Hydroxy Levamisole (M1) [periplasm]

80. 4-Hydroxy Levamisole (M1) diffusion extracellular to periplasm
   4-Hydroxy Levamisole (M1) [extracellular space] <=> 4-Hydroxy Levamisole (M1) [periplasm]

81. 4-Hydroxymethamphetamine Glucuronide diffusion extracellular to periplasm
   4-Hydroxymethamphetamine Glucuronide [extracellular space] <=> 4-Hydroxymethamphetamine Glucuronide [periplasm]

82. Glucuronate transport in via proton symport 4-Hydroxymethamphetamine Glucuronide, periplasmatic
   4-Hydroxymethamphetamine Glucuronide [periplasm] + H+ [periplasm] => 4-Hydroxymethamphetamine Glucuronide [cytosol] + H+ [cytosol]

83. beta-glucuronidase reaction product export 4-Hydroxymethamphetamine, periplasmatic
   4-Hydroxymethamphetamine [cytosol] => 4-Hydroxymethamphetamine [periplasm]

84. 4-Hydroxymethamphetamine diffusion extracellular to periplasm
   4-Hydroxymethamphetamine [extracellular space] <=> 4-Hydroxymethamphetamine [periplasm]

85. 4-Hydroxypropranolol Glucuronide diffusion extracellular to periplasm
   4-Hydroxypropranolol Glucuronide [extracellular space] <=> 4-Hydroxypropranolol Glucuronide [periplasm]

86. Glucuronate transport in via proton symport 4-Hydroxypropranolol Glucuronide, periplasmatic
   4-Hydroxypropranolol Glucuronide [periplasm] + H+ [periplasm] => 4-Hydroxypropranolol Glucuronide [cytosol] + H+ [cytosol]

87. beta-glucuronidase reaction product export 4-Hydroxypropanolol, periplasmatic
   4-Hydroxypropanolol [cytosol] => 4-Hydroxypropanolol [periplasm]

88. 4-Hydroxypropanolol diffusion extracellular to periplasm
   4-Hydroxypropanolol [extracellular space] <=> 4-Hydroxypropanolol [periplasm]

89. 4-Hydroxy Triazolam Glucuronide diffusion extracellular to periplasm
   4-Hydroxy Triazolam Glucuronide [extracellular space] <=> 4-Hydroxy Triazolam Glucuronide [periplasm]

90. Glucuronate transport in via proton symport 4-Hydroxy Triazolam Glucuronide, periplasmatic
   4-Hydroxy Triazolam Glucuronide [periplasm] + H+ [periplasm] => 4-Hydroxy Triazolam Glucuronide [cytosol] + H+ [cytosol]

91. beta-glucuronidase reaction product export 4-Hydroxytriazolam, periplasmatic
   4-Hydroxytriazolam [cytosol] => 4-Hydroxytriazolam [periplasm]

92. 4-Hydroxytriazolam diffusion extracellular to periplasm
   4-Hydroxytriazolam [extracellular space] <=> 4-Hydroxytriazolam [periplasm]

93. 4-Hydroxyvoriconazole Glucuronide diffusion extracellular to periplasm
   4-Hydroxyvoriconazole Glucuronide [extracellular space] <=> 4-Hydroxyvoriconazole Glucuronide [periplasm]

94. Glucuronate transport in via proton symport 4-Hydroxyvoriconazole Glucuronide, periplasmatic
   4-Hydroxyvoriconazole Glucuronide [periplasm] + H+ [periplasm] => 4-Hydroxyvoriconazole Glucuronide [cytosol] + H+ [cytosol]

95. beta-glucuronidase reaction product export 4-Hydroxyvoriconazole, periplasmatic
   4-Hydroxyvoriconazole [cytosol] => 4-Hydroxyvoriconazole [periplasm]

96. 4-Hydroxyvoriconazole diffusion extracellular to periplasm
   4-Hydroxyvoriconazole [extracellular space] <=> 4-Hydroxyvoriconazole [periplasm]

97. 5-Fluorouracil diffusion extracellular to periplasm
   5-Fluorouracil [extracellular space] <=> 5-Fluorouracil [periplasm]

98. 5-Fluorouracil transport via Faciliated Diffusion, periplasmatic
   5-Fluorouracil [periplasm] <=> 5-Fluorouracil [cytosol]

99. 5-hydroxy-fluvastatin-glucuronide diffusion extracellular to periplasm
   5-hydroxy-fluvastatin-glucuronide [extracellular space] <=> 5-hydroxy-fluvastatin-glucuronide [periplasm]

100. Glucuronate transport in via proton symport 5-hydroxy-fluvastatin-glucuronide, periplasmatic
   5-hydroxy-fluvastatin-glucuronide [periplasm] + H+ [periplasm] => 5-hydroxy-fluvastatin-glucuronide [cytosol] + H+ [cytosol]

101. beta-glucuronidase reaction product export 5-hydroxy-fluvastatin, periplasmatic
   5-hydroxy-fluvastatin [cytosol] => 5-hydroxy-fluvastatin [periplasm]

102. 5-hydroxy-fluvastatin diffusion extracellular to periplasm
   5-hydroxy-fluvastatin [extracellular space] <=> 5-hydroxy-fluvastatin [periplasm]

103. 5-Hydroxy-Sulfapyridine-O-Glucuronide diffusion extracellular to periplasm
   5-Hydroxy-Sulfapyridine-O-Glucuronide [extracellular space] <=> 5-Hydroxy-Sulfapyridine-O-Glucuronide [periplasm]

104. Glucuronate transport in via proton symport 5-Hydroxy-Sulfapyridine-O-Glucuronide, periplasmatic
   5-Hydroxy-Sulfapyridine-O-Glucuronide [periplasm] + H+ [periplasm] => 5-Hydroxy-Sulfapyridine-O-Glucuronide [cytosol] + H+ [cytosol]

105. beta-glucuronidase reaction product export 5-Hydroxy-Sulfapyridine, periplasmatic
   5-Hydroxy-Sulfapyridine [cytosol] => 5-Hydroxy-Sulfapyridine [periplasm]

106. 5-Hydroxy-Sulfapyridine diffusion extracellular to periplasm
   5-Hydroxy-Sulfapyridine [extracellular space] <=> 5-Hydroxy-Sulfapyridine [periplasm]

107. 6-beta-OH-gliclazide-glucuronide diffusion extracellular to periplasm
   6-beta-OH-gliclazide-glucuronide [extracellular space] <=> 6-beta-OH-gliclazide-glucuronide [periplasm]

108. Glucuronate transport in via proton symport 6-beta-OH-gliclazide-glucuronide, periplasmatic
   6-beta-OH-gliclazide-glucuronide [periplasm] + H+ [periplasm] => 6-beta-OH-gliclazide-glucuronide [cytosol] + H+ [cytosol]

109. beta-glucuronidase reaction product export 6-beta-OH-gliclazide, periplasmatic
   6-beta-OH-gliclazide [cytosol] => 6-beta-OH-gliclazide [periplasm]

110. 6-beta-OH-gliclazide diffusion extracellular to periplasm
   6-beta-OH-gliclazide [extracellular space] <=> 6-beta-OH-gliclazide [periplasm]

111. 6-hydroxy-fluvastatin-glucuronide diffusion extracellular to periplasm
   6-hydroxy-fluvastatin-glucuronide [extracellular space] <=> 6-hydroxy-fluvastatin-glucuronide [periplasm]

112. Glucuronate transport in via proton symport 6-hydroxy-fluvastatin-glucuronide, periplasmatic
   6-hydroxy-fluvastatin-glucuronide [periplasm] + H+ [periplasm] => 6-hydroxy-fluvastatin-glucuronide [cytosol] + H+ [cytosol]

113. beta-glucuronidase reaction product export 6-hydroxy-fluvastatin, periplasmatic
   6-hydroxy-fluvastatin [cytosol] => 6-hydroxy-fluvastatin [periplasm]

114. 6-hydroxy-fluvastatin diffusion extracellular to periplasm
   6-hydroxy-fluvastatin [extracellular space] <=> 6-hydroxy-fluvastatin [periplasm]

115. 7-Aminoclonazepam diffusion extracellular to periplasm
   7-Aminoclonazepam [extracellular space] <=> 7-Aminoclonazepam [periplasm]

116. 7-beta-OH-gliclazide-glucuronide diffusion extracellular to periplasm
   7-beta-OH-gliclazide-glucuronide [extracellular space] <=> 7-beta-OH-gliclazide-glucuronide [periplasm]

117. Glucuronate transport in via proton symport (in),7-beta-OH-gliclazide-glucuronide, periplasmatic
   7-beta-OH-gliclazide-glucuronide [periplasm] + H+ [periplasm] => 7-beta-OH-gliclazide-glucuronide [cytosol] + H+ [cytosol]

118. beta-glucuronidase reaction product export,7-beta-OH-gliclazide, periplasmatic
   7-beta-OH-gliclazide [cytosol] => 7-beta-OH-gliclazide [periplasm]

119. 7-beta-OH-gliclazide diffusion extracellular to periplasm
   7-beta-OH-gliclazide [extracellular space] <=> 7-beta-OH-gliclazide [periplasm]

120. 7-hydroxy-Efavirenz Glucuronide diffusion extracellular to periplasm
   7-hydroxy-Efavirenz Glucuronide [extracellular space] <=> 7-hydroxy-Efavirenz Glucuronide [periplasm]

121. Glucuronate transport in via proton symport 7-hydroxy-Efavirenz Glucuronide, periplasmatic
   7-hydroxy-Efavirenz Glucuronide [periplasm] + H+ [periplasm] => 7-hydroxy-Efavirenz Glucuronide [cytosol] + H+ [cytosol]

122. beta-glucuronidase reaction product export 7-hydroxy-Efavirenz, periplasmatic
   7-hydroxy-Efavirenz [cytosol] => 7-hydroxy-Efavirenz [periplasm]

123. 7-hydroxy-Efavirenz diffusion extracellular to periplasm
   7-hydroxy-Efavirenz [extracellular space] <=> 7-hydroxy-Efavirenz [periplasm]

124. 8,14-Dihydroxyefavirenz Glucuronide diffusion extracellular to periplasm
   8,14-Dihydroxyefavirenz Glucuronide [extracellular space] <=> 8,14-Dihydroxyefavirenz Glucuronide [periplasm]

125. Glucuronate transport in via proton symport 8 14-Dihydroxyefavirenz Glucuronide, periplasmatic
   8,14-Dihydroxyefavirenz Glucuronide [periplasm] + H+ [periplasm] => 8,14-Dihydroxyefavirenz Glucuronide [cytosol] + H+ [cytosol]

126. beta-glucuronidase reaction product export 8 14-Dihydroxyefavirenz, periplasmatic
   8,14-Dihydroxyefavirenz [cytosol] => 8,14-Dihydroxyefavirenz [periplasm]

127. 8,14-Dihydroxyefavirenz diffusion extracellular to periplasm
   8,14-Dihydroxyefavirenz [extracellular space] <=> 8,14-Dihydroxyefavirenz [periplasm]

128. 8-hydroxy-Efavirenz Glucuronide diffusion extracellular to periplasm
   8-hydroxy-Efavirenz Glucuronide [extracellular space] <=> 8-hydroxy-Efavirenz Glucuronide [periplasm]

129. Glucuronate transport in via proton symport 8-hydroxy-Efavirenz Glucuronide, periplasmatic
   8-hydroxy-Efavirenz Glucuronide [periplasm] + H+ [periplasm] => 8-hydroxy-Efavirenz Glucuronide [cytosol] + H+ [cytosol]

130. beta-glucuronidase reaction product export 8-hydroxy-Efavirenz, periplasmatic
   8-hydroxy-Efavirenz [cytosol] => 8-hydroxy-Efavirenz [periplasm]

131. 8-hydroxy-Efavirenz diffusion extracellular to periplasm
   8-hydroxy-Efavirenz [extracellular space] <=> 8-hydroxy-Efavirenz [periplasm]

132. acetaldehyde diffusion extracellular to periplasm
   Acetaldehyde [extracellular space] <=> Acetaldehyde [periplasm]

133. Acetaldehyde Reversible Transport, periplasmatic
   Acetaldehyde [periplasm] <=> Acetaldehyde [cytosol]

134. N-acetyl-D-glucosamine diffusion extracellular to periplasm
   N-acetyl-D-glucosamine [extracellular space] <=> N-acetyl-D-glucosamine [periplasm]

135. N-Acetyl-D-glucosamine transport via PEP:Pyr PTS, periplasmatic
   N-acetyl-D-glucosamine [periplasm] + Phosphoenolpyruvate [cytosol] => N-acetyl-D-glucosamine 6-phosphate(2-) [cytosol] + Pyruvate [cytosol]

136. Acetaminophen glucuronide diffusion extracellular to periplasm
   Acetaminophen glucuronide [extracellular space] <=> Acetaminophen glucuronide [periplasm]

137. Glucuronate transport in via proton symport Acetaminophen glucuronide, periplasmatic
   Acetaminophen glucuronide [periplasm] + H+ [periplasm] => Acetaminophen glucuronide [cytosol] + H+ [cytosol]

138. Acetaminophen Glucuronide diffusion extracellular to periplasm
   Acetaminophen Glucuronide [extracellular space] <=> Acetaminophen Glucuronide [periplasm]

139. Glucuronate transport in via proton symport Acetaminophen Glucuronide, periplasmatic
   Acetaminophen Glucuronide [periplasm] + H+ [periplasm] => Acetaminophen Glucuronide [cytosol] + H+ [cytosol]

140. beta-glucuronidase reaction product export Acetaminophen, periplasmatic
   acetaminophen/ paracetamol [cytosol] => acetaminophen/ paracetamol [periplasm]

141. acetaminophen/ paracetamol diffusion extracellular to periplasm
   acetaminophen/ paracetamol [extracellular space] <=> acetaminophen/ paracetamol [periplasm]

142. N-acetylneuraminate diffusion extracellular to periplasm
   N-acetylneuraminate [extracellular space] <=> N-acetylneuraminate [periplasm]

143. N-acetylneuraminic acid uptake via ABC transporter, periplasmatic
   N-acetylneuraminate [periplasm] + ATP [cytosol] + H2O [cytosol] => N-acetylneuraminate [cytosol] + ADP [cytosol] + H+ [cytosol] + phosphate [cytosol]

144. Acetyl 4-Aminobenzoylglycine Glucuronide diffusion extracellular to periplasm
   Acetyl 4-Aminobenzoylglycine Glucuronide [extracellular space] <=> Acetyl 4-Aminobenzoylglycine Glucuronide [periplasm]

145. Glucuronate transport in via proton symport Acetyl 4-Aminobenzoylglycine Glucuronide, periplasmatic
   Acetyl 4-Aminobenzoylglycine Glucuronide [periplasm] + H+ [periplasm] => Acetyl 4-Aminobenzoylglycine Glucuronide [cytosol] + H+ [cytosol]

146. beta-glucuronidase reaction product export Acetyl 4-Aminobenzoylglycine, periplasmatic
   Acetyl 4-Aminobenzoylglycine [cytosol] => Acetyl 4-Aminobenzoylglycine [periplasm]

147. Acetyl 4-Aminobenzoylglycine diffusion extracellular to periplasm
   Acetyl 4-Aminobenzoylglycine [extracellular space] <=> Acetyl 4-Aminobenzoylglycine [periplasm]

148. acetate diffusion extracellular to periplasm
   Acetate [extracellular space] <=> Acetate [periplasm]

149. acetate transporter, periplasmatic
   Acetate [periplasm] <=> Acetate [cytosol]

150. Adenine diffusion extracellular to periplasm
   Adenine [extracellular space] <=> Adenine [periplasm]

151. Adenosine diffusion extracellular to periplasm
   Adenosine [extracellular space] <=> Adenosine [periplasm]

152. Adenosine Transport Cnt3, periplasmatic
   Adenosine [periplasm] + H+ [periplasm] <=> Adenosine [cytosol] + H+ [cytosol]

153. Adenosylcobalamin diffusion extracellular to periplasm
   Adenosylcobalamin [extracellular space] <=> Adenosylcobalamin [periplasm]

154. Adenosylcobalamin transport via ABC system, periplasmatic
   Adenosylcobalamin [periplasm] + ATP [cytosol] + H2O [cytosol] => Adenosylcobalamin [cytosol] + ADP [cytosol] + H+ [cytosol] + phosphate [cytosol]

155. release of B12 by simple diffusion, reversible, periplasmatic
   Adenosylcobalamin [cytosol] <=> Adenosylcobalamin [periplasm]

156. 2-Oxoglutarate diffusion extracellular to periplasm
   2-Oxoglutarate [extracellular space] <=> 2-Oxoglutarate [periplasm]

157. 2-oxoglutarate reversible transport via symport, periplasmatic
   2-Oxoglutarate [periplasm] + H+ [periplasm] <=> 2-Oxoglutarate [cytosol] + H+ [cytosol]

158. L-alanyl-L-aspartate diffusion extracellular to periplasm
   L-alanyl-L-aspartate [extracellular space] <=> L-alanyl-L-aspartate [periplasm]

159. L-alanyl-L-aspartate transport via ABC system, periplasmatic
   L-alanyl-L-aspartate [periplasm] + ATP [cytosol] + H2O [cytosol] => ADP [cytosol] + L-alanyl-L-aspartate [cytosol] + H+ [cytosol] + phosphate [cytosol]

160. L-alanyl-L-glutamine diffusion extracellular to periplasm
   L-alanyl-L-glutamine [extracellular space] <=> L-alanyl-L-glutamine [periplasm]

161. L-alanyl-L-glutamine transport via ABC system, periplasmatic
   L-alanyl-L-glutamine [periplasm] + ATP [cytosol] + H2O [cytosol] => ADP [cytosol] + L-alanyl-L-glutamine [cytosol] + H+ [cytosol] + phosphate [cytosol]

162. L-alanyl-L-glutamate diffusion extracellular to periplasm
   L-alanyl-L-glutamate [extracellular space] <=> L-alanyl-L-glutamate [periplasm]

163. L-alanyl-L-glutamate transport via ABC system, periplasmatic
   L-alanyl-L-glutamate [periplasm] + ATP [cytosol] + H2O [cytosol] => ADP [cytosol] + L-alanyl-L-glutamate [cytosol] + H+ [cytosol] + phosphate [cytosol]

164. L-alanylglycine diffusion extracellular to periplasm
   L-alanylglycine [extracellular space] <=> L-alanylglycine [periplasm]

165. L-alanylglycine transport via ABC system, periplasmatic
   L-alanylglycine [periplasm] + ATP [cytosol] + H2O [cytosol] => ADP [cytosol] + L-alanylglycine [cytosol] + H+ [cytosol] + phosphate [cytosol]

166. L-alanyl-L-histidine diffusion extracellular to periplasm
   L-alanyl-L-histidine [extracellular space] <=> L-alanyl-L-histidine [periplasm]

167. L-alanyl-L-histidine transport via ABC system, periplasmatic
   L-alanyl-L-histidine [periplasm] + ATP [cytosol] + H2O [cytosol] => ADP [cytosol] + L-alanyl-L-histidine [cytosol] + H+ [cytosol] + phosphate [cytosol]

168. L-alanyl-L-leucine diffusion extracellular to periplasm
   L-alanyl-L-leucine [extracellular space] <=> L-alanyl-L-leucine [periplasm]

169. L-alanyl-L-leucine transport via ABC system, periplasmatic
   L-alanyl-L-leucine [periplasm] + ATP [cytosol] + H2O [cytosol] => ADP [cytosol] + L-alanyl-L-leucine [cytosol] + H+ [cytosol] + phosphate [cytosol]

170. L-alanyl-L-threonine diffusion extracellular to periplasm
   L-alanyl-L-threonine [extracellular space] <=> L-alanyl-L-threonine [periplasm]

171. L-alanyl-L-threonine transport via ABC system, periplasmatic
   L-alanyl-L-threonine [periplasm] + ATP [cytosol] + H2O [cytosol] => ADP [cytosol] + L-alanyl-L-threonine [cytosol] + H+ [cytosol] + phosphate [cytosol]

172. D-alanine diffusion extracellular to periplasm
   D-alanine [extracellular space] <=> D-alanine [periplasm]

173. D-Alanine Transport via Proton Symport, periplasmatic
   D-alanine [periplasm] + H+ [periplasm] <=> D-alanine [cytosol] + H+ [cytosol]

174. L-alanine diffusion extracellular to periplasm
   L-alanine [extracellular space] <=> L-alanine [periplasm]

175. Transport of Alanine via Pat4, periplasmatic
   L-alanine [periplasm] <=> L-alanine [cytosol]

176. 4-Hydroxyalprazolam Glucuronide diffusion extracellular to periplasm
   4-Hydroxyalprazolam Glucuronide [extracellular space] <=> 4-Hydroxyalprazolam Glucuronide [periplasm]

177. Glucuronate transport in via proton symport 4-Hydroxyalprazolam Glucuronide, periplasmatic
   4-Hydroxyalprazolam Glucuronide [periplasm] + H+ [periplasm] => 4-Hydroxyalprazolam Glucuronide [cytosol] + H+ [cytosol]

178. beta-glucuronidase reaction product export 4-Hydroxyalprazolam, periplasmatic
   4-Hydroxyalprazolam [cytosol] => 4-Hydroxyalprazolam [periplasm]

179. 4-Hydroxyalprazolam diffusion extracellular to periplasm
   4-Hydroxyalprazolam [extracellular space] <=> 4-Hydroxyalprazolam [periplasm]

180. Alpha-Hydroxyalprazolam Glucuronide diffusion extracellular to periplasm
   Alpha-Hydroxyalprazolam Glucuronide [extracellular space] <=> Alpha-Hydroxyalprazolam Glucuronide [periplasm]

181. Glucuronate transport in via proton symport Alpha-Hydroxyalprazolam Glucuronide, periplasmatic
   Alpha-Hydroxyalprazolam Glucuronide [periplasm] + H+ [periplasm] => Alpha-Hydroxyalprazolam Glucuronide [cytosol] + H+ [cytosol]

182. beta-glucuronidase reaction product export Alpha-Hydroxyalprazolam, periplasmatic
   Alpha-Hydroxyalprazolam [cytosol] => Alpha-Hydroxyalprazolam [periplasm]

183. Alpha-Hydroxyalprazolam diffusion extracellular to periplasm
   Alpha-Hydroxyalprazolam [extracellular space] <=> Alpha-Hydroxyalprazolam [periplasm]

184. Desmethylalfentanil Glucuronide (AM14 Glucuronide) diffusion extracellular to periplasm
   Desmethylalfentanil Glucuronide (AM14 Glucuronide) [extracellular space] <=> Desmethylalfentanil Glucuronide (AM14 Glucuronide) [periplasm]

185. Glucuronate transport in via proton symport Desmethylalfentanil Glucuronide (AM14 Glucuronide), periplasmatic
   Desmethylalfentanil Glucuronide (AM14 Glucuronide) [periplasm] + H+ [periplasm] => Desmethylalfentanil Glucuronide (AM14 Glucuronide) [cytosol] + H+ [cytosol]

186. beta-glucuronidase reaction product export Desmethylalfentanil (AM14), periplasmatic
   Desmethylalfentanil (AM14) [cytosol] => Desmethylalfentanil (AM14) [periplasm]

187. Desmethylalfentanil (AM14) diffusion extracellular to periplasm
   Desmethylalfentanil (AM14) [extracellular space] <=> Desmethylalfentanil (AM14) [periplasm]

188. beta-glucuronidase reaction product export AM1c (cyclosporine), periplasmatic
   AM1c (cyclosporine) [cytosol] => AM1c (cyclosporine) [periplasm]

189. AM1c (cyclosporine) diffusion extracellular to periplasm
   AM1c (cyclosporine) [extracellular space] <=> AM1c (cyclosporine) [periplasm]

190. AM1c-glucuronide (cyclosporine) diffusion extracellular to periplasm
   AM1c-glucuronide (cyclosporine) [extracellular space] <=> AM1c-glucuronide (cyclosporine) [periplasm]

191. Glucuronate transport in via proton symport AM1c-glucuronide (cyclosporine), periplasmatic
   AM1c-glucuronide (cyclosporine) [periplasm] + H+ [periplasm] => AM1c-glucuronide (cyclosporine) [cytosol] + H+ [cytosol]

192. N-(4-Hydroxyphenyl)Propanamide Glucuronide (AM5 Glucuronide) diffusion extracellular to periplasm
   N-(4-Hydroxyphenyl)Propanamide Glucuronide (AM5 Glucuronide) [extracellular space] <=> N-(4-Hydroxyphenyl)Propanamide Glucuronide (AM5 Glucuronide) [periplasm]